Pyruvate metabolism in Enterococcus faecium EnGen0377
Subsystem of AGORA2 Enterococcus faecium EnGen0377, a genome-scale metabolic model of Enterococcus faecium EnGen0377, version 2.01. It holds 24 reactions and 45 genes.

1. L-Citramalyl-CoA hydro-lyase (3SCITMCOAHL)
   (3S)-citramalyl-CoA(5-) <=> H2O + itaconyl-CoA(5-)  (cytosol)
   Genes: WP_002331205.1

2. acetate kinase (ACKr), EC 2.7.2.1
   Acetate + ATP <=> Acetyl phosphate + ADP  (cytosol)
   Genes: E6A31_RS11830 or I577_RS18290
   MetaNetX MNXR390

3. phosphotransacetylase (PTAr), EC 2.3.1.8
   Acetyl-CoA + phosphate <=> Acetyl phosphate + CoA  (cytosol)
   Genes: pta or I577_RS05150
   MetaNetX MNXR4502

4. (R)-Acetoin racemase (ACTNR)
   (R)-Acetoin <=> (S)-Acetoin  (cytosol)
   Genes: I577_RS09530 or I577_RS16190 or WP_002300841.1 or WP_002287380.1

5. alcohol dehydrogenase (glycerol) (ALCD19), EC 1.1.1.1
   D-Glyceraldehyde + H+ + NADH <=> Glycerol + NAD+  (cytosol)
   Genes: E6A31_RS13330 or E6A31_RS02965 or I577_RS07305 or I577_RS17465 or WP_002287572.1 or E6A31_RS00955 or E6A31_RS07065 or WP_002303106.1
   MetaNetX MNXR68334

6. Dihydroxyacetone phosphotransferase (DHAPT), EC 2.7.1.121
   glycerone + Phosphoenolpyruvate => Dihydroxyacetone phosphate + Pyruvate  (cytosol)
   Genes: I577_RS06425 or I577_RS06425 or I577_RS06415 or I577_RS06420
   MetaNetX MNXR1539

7. Methylglyoxal Synthase (MGSA), EC 4.2.3.3
   Dihydroxyacetone phosphate => methylglyoxal + phosphate  (cytosol)
   Genes: mgsA or I577_RS17330
   Rhea 17940; KEGG R01016; MetaNetX MNXR101551

8. Lactoylglutathione Lyase (LGTHL), EC 4.4.1.5
   Reduced glutathione + methylglyoxal => (R)-S-lactoylglutathionate(1-)  (cytosol)
   Genes: E6A31_RS07350 or gloA or I577_RS15240
   Rhea 19072; KEGG R02530; MetaNetX MNXR100355

9. Hydroxyacylglutathione Hydrolase (GLYOX), EC 3.1.2.6
   H2O + (R)-S-lactoylglutathionate(1-) => Reduced glutathione + H+ + D-lactate  (cytosol)
   Genes: I577_RS11705
   Rhea 25248; KEGG R01736; MetaNetX MNXR100353

10. D-Lactate dehydrogenase irreversible (D_LACD), EC 1.1.2.4, 1.1.2.5
   2 Ferricytochrome c + D-lactate => 2 Ferrocytochrome C + 2 H+ + Pyruvate  (cytosol)
   Genes: I577_RS11350 or I577_RS18560
   MetaNetX MNXR68632

11. 2-aceto-2-hydroxybutanoate synthase (ACHBS), EC 2.2.1.6
   2-Oxobutanoate + H+ + Pyruvate => (S)-2-Aceto-2-hydroxybutanoate + CO2  (cytosol)
   Genes: WP_002289620.1
   MetaNetX MNXR76182

12. D-Lactate Dehydrogenase (LDH_D), EC 1.1.1.28
   D-lactate + NAD+ <=> H+ + NADH + Pyruvate  (cytosol)
   Genes: (I577_RS11350 or I577_RS18560) or (I577_RS18560 or I577_RS11350)
   Rhea 16372; KEGG R00704; MetaNetX MNXR101037

13. pyruvate formate lyase (PFL), EC 2.3.1.54
   CoA + Pyruvate => Acetyl-CoA + Formate  (cytosol)
   Genes: I577_RS11180 or (I577_RS16595 or I577_RS11185)
   MetaNetX MNXR4175

14. acetaldehyde dehydrogenase (acetylating) (ACALD), EC 1.2.1.10
   Acetaldehyde + CoA + NAD+ <=> Acetyl-CoA + H+ + NADH  (cytosol)
   Genes: I577_RS07305
   MetaNetX MNXR353

15. Acetyl-CoA:carbon-dioxide ligase (ADP-forming) (ACCOACL), EC 6.4.1.2
   Acetyl-CoA + Carboxybiotin-carboxyl-carrier protein => Holocarboxylase (biotin covalent bound to Lys residue of apoC) + Malonyl-CoA  (cytosol)
   Genes: I577_RS10340 and I577_RS10335
   MetaNetX MNXR48676

16. Pyruvate-flavodoxin oxidoreductase (EC 1.2.7.-) (POR4), EC 1.2.7.1
   Acetyl-CoA + CO2 + Reduced ferredoxin <=> CoA + Oxidized ferredoxin + H+ + Pyruvate  (cytosol)
   Genes: I577_RS13505
   MetaNetX MNXR84837

17. pyruvate oxidase (PYROX), EC 1.2.3.3
   H+ + O2 + phosphate + Pyruvate => Acetyl phosphate + CO2 + Hydrogen peroxide  (cytosol)
   Genes: spxB or I577_RS08270
   MetaNetX MNXR4372

18. D-lactate dehydrogenase (LDH_D2), EC 1.1.2.4
   D-lactate + Ubiquinone-8 => Pyruvate + Ubiquinol-8  (cytosol)
   Genes: I577_RS11350 or I577_RS18560
   MetaNetX MNXR69308

19. S lactate acetaldehyde lyase formate forming (LACL)
   L-lactate => Acetaldehyde + Formate  (cytosol)
   Genes: I577_RS08160

20. L-Lactate dehydrogenase, irreversible (L_LACD)
   2 Ferricytochrome c + L-lactate => 2 Ferrocytochrome C + 2 H+ + Pyruvate  (cytosol)
   Genes: E6A31_RS06465 or I577_RS12300 or E6A31_RS12500 or I577_RS09580

21. L-Lactate dehydrogenase (ubiquinone) (L_LACD2), EC 1.1.2.3
   L-lactate + Ubiquinone-8 => Pyruvate + Ubiquinol-8  (cytosol)
   Genes: I577_RS12300 or E6A31_RS12500 or I577_RS09580 or E6A31_RS06465
   MetaNetX MNXR55668

22. L-Lactate dehydrogenase (menaquinone) (L_LACD3), EC 1.1.2.3
   L-lactate + Menaquinone 8 => Menaquinol 8 + Pyruvate  (cytosol)
   Genes: E6A31_RS06465 or I577_RS09580 or E6A31_RS12500 or I577_RS12300
   MetaNetX MNXR69304

23. Malic Enzyme (NADP) (ME2), EC 1.1.1.40
   L-malate + NADP+ => CO2 + NADPH + Pyruvate  (cytosol)
   Genes: I577_RS16735
   Rhea 18256; KEGG R00216; MetaNetX MNXR101443

24. Pyrophosphate:acetate phosphotransferase (PPIACPT)
   Acetate + Diphosphate => Acetyl phosphate + phosphate  (cytosol)
   Genes: arcC or I577_RS13800
   MetaNetX MNXR8294

Genes: WP_002331205.1, I577_RS07305, I577_RS10340, I577_RS10335, WP_002289620.1, E6A31_RS11830, I577_RS18290, I577_RS09530, I577_RS16190, WP_002300841.1, WP_002287380.1, E6A31_RS13330, E6A31_RS02965, I577_RS17465, WP_002287572.1, E6A31_RS00955, E6A31_RS07065, WP_002303106.1, I577_RS06425, I577_RS06415, I577_RS06420, I577_RS11350, I577_RS18560, I577_RS11705, I577_RS08160, E6A31_RS07350, gloA, I577_RS15240, E6A31_RS06465, I577_RS12300, E6A31_RS12500, I577_RS09580, I577_RS16735, mgsA, I577_RS17330, I577_RS11180, I577_RS16595, I577_RS11185, I577_RS13505, arcC, I577_RS13800, pta, I577_RS05150, spxB, I577_RS08270